One subsystem of Path2Models BMID000000141861, a genome-scale metabolic model of Mycoplasma mobile (strain ATCC 43663 / 163K / NCTC 11711): 3 reactions and 3 genes.
The model assigns no subsystems; reactions are grouped by the KEGG pathway of their KEGG reaction, so a group may be only a fragment of its pathway. Arrows are two-way because the pipeline did not curate directions.

- H2O + 4-guanidiniumylbutanamide(1+) <=> 4-guanidinobutanoic acid zwitterion + NH4(+) in the intracellular. 4-Guanidinobutanamide amidohydrolase (EC 3.5.1.4), encoded by MetaCyc_GH6Y_392_MONOMER.
- H2O + L-argininium(1+) <=> NH4(+) + L-citrulline zwitterion in the intracellular. L-Arginine iminohydrolase (EC 3.5.3.15, 3.5.3.6), encoded by MMOB2230 or MetaCyc_GH6Y_233_MONOMER.
- 4 H2O + 2 L-citrulline zwitterion + 2 nitric oxide + 3 NADP(+) <=> H(+) + 4 dioxygen + 3 NADPH + 2 L-argininium(1+) in the intracellular. L-Arginine,NADPH:oxygen oxidoreductase (nitric-oxide-forming) (EC 1.14.13.165, 1.14.13.39), encoded by MMOB2230.

Genes: MMOB2230, MetaCyc_GH6Y_233_MONOMER, MetaCyc_GH6Y_392_MONOMER

Subsystem: Arginine and proline metabolism